# Metabolic pathways - Pseudomonas canadensis (part 8 of 9)
KEGG pathway pcaa01100
Organism: Pseudomonas canadensis (Prokaryotes > Bacteria > other Gammaproteobacteria > Pseudomonas)
Genes are placed on KEGG's reference pathway by orthology. The organism may not use every step.

Further reactions:
Links Ubiquinol and Ubiquinone. 2 Ubiquinol + Oxygen + 8 H+ <=> 2 Ubiquinone + 2 H2O + 8 H+ (R11335, EC 7.1.1.3). Catalysed by cytochrome o ubiquinol oxidase subunit II: cyoA (V6L78_08840); cytochrome o ubiquinol oxidase subunit I: cyoB (V6L78_08845).
Carboxynorspermidine <=> Norspermidine. Carboxynorspermidine <=> Norspermidine + CO2 (R09082, EC 4.1.1.96). Catalysed by carboxynorspermidine decarboxylase: V6L78_16940.
meso-2,6-Diaminoheptanedioate <=> UDP-N-acetylmuramoyl-L-alanyl-gamma-D-glutamyl-meso-2,6-diaminopimelate. ATP + UDP-N-acetylmuramoyl-L-alanyl-D-glutamate + meso-2,6-Diaminoheptanedioate <=> ADP + Orthophosphate + UDP-N-acetylmuramoyl-L-alanyl-gamma-D-glutamyl-meso-2,6-diaminopimelate (R02788, EC 6.3.2.13). Catalysed by UDP-N-acetylmuramoyl-L-alanyl-D-glutamate--2,6-diaminopimelate ligase: V6L78_29900.
UDP-N-acetylmuramoyl-L-alanyl-gamma-D-glutamyl-meso-2,6-diaminopimelate <=> UDP-N-acetylmuramoyl-L-alanyl-D-glutamyl-6-carboxy-L-lysyl-D-alanyl-D-alanine. ATP + UDP-N-acetylmuramoyl-L-alanyl-gamma-D-glutamyl-meso-2,6-diaminopimelate + D-Alanyl-D-alanine <=> ADP + Orthophosphate + UDP-N-acetylmuramoyl-L-alanyl-D-glutamyl-6-carboxy-L-lysyl-D-alanyl-D-alanine (R04617, EC 6.3.2.10). Catalysed by UDP-N-acetylmuramoyl-tripeptide--D-alanyl-D-alanine ligase: murF (V6L78_29895).
UDP-N-acetylmuramoyl-L-alanyl-D-glutamyl-6-carboxy-L-lysyl-D-alanyl-D-alanine <=> Undecaprenyl-diphospho-N-acetylmuramoyl-L-alanyl-D-glutamyl-meso-2,6-diaminopimeloyl-D-alanyl-D-alanine. UDP-N-acetylmuramoyl-L-alanyl-D-glutamyl-6-carboxy-L-lysyl-D-alanyl-D-alanine + di-trans,poly-cis-Undecaprenyl phosphate <=> UMP + Undecaprenyl-diphospho-N-acetylmuramoyl-L-alanyl-D-glutamyl-meso-2,6-diaminopimeloyl-D-alanyl-D-alanine (R05630, EC 2.7.8.13). Catalysed by phospho-N-acetylmuramoyl-pentapeptide-transferase: mraY (V6L78_29890).
Undecaprenyl-diphospho-N-acetylmuramoyl-L-alanyl-D-glutamyl-meso-2,6-diaminopimeloyl-D-alanyl-D-alanine <=> Undecaprenyl-diphospho-N-acetylmuramoyl-(N-acetylglucosamine)-L-alanyl-D-glutamyl-meso-2,6-diaminopimeloyl-D-alanyl-D-alanine. Undecaprenyl-diphospho-N-acetylmuramoyl-L-alanyl-D-glutamyl-meso-2,6-diaminopimeloyl-D-alanyl-D-alanine + UDP-N-acetyl-alpha-D-glucosamine <=> Undecaprenyl-diphospho-N-acetylmuramoyl-(N-acetylglucosamine)-L-alanyl-D-glutamyl-meso-2,6-diaminopimeloyl-D-alanyl-D-alanine + UDP (R05032, EC 2.4.1.227). Catalysed by UDP-N-acetylglucosamine--N-acetylmuramyl-(pentapeptide) pyrophosphoryl-undecaprenol N-acetylglucosamine transferase: murG (V6L78_29875).
UDP-glucose <=> D-Glucose 1-phosphate. UDP-glucose + H2O <=> UMP + D-Glucose 1-phosphate (R00287, EC 3.6.1.9). Catalysed by nucleoside triphosphate diphosphatase: mazG.
alpha,alpha'-Trehalose 6-phosphate <=> D-Glucose. H2O + alpha,alpha'-Trehalose 6-phosphate <=> D-Glucose + D-Glucose 6-phosphate (R00837, EC 3.2.1.93). Catalysed by trehalose-6-phosphate hydrolase: treC (V6L78_09255).
Cellobiose <=> D-Glucose. Cellobiose + H2O <=> 2 D-Glucose (R00306, EC 3.2.1.21). Catalysed by beta-glucosidase: bglX.
Cellodextrin <=> Cellobiose. Cellodextrin + (n-2) H2O <=> (n-2) D-Glucose + Cellobiose (R02887, EC 3.2.1.21). Catalysed by beta-glucosidase: bglX.
beta-D-Glucoside <=> D-Glucose. beta-D-Glucoside + H2O <=> D-Glucose + ROH (R03527, EC 3.2.1.21). Catalysed by beta-glucosidase: bglX.
D-Glucarate <=> 5-Dehydro-4-deoxy-D-glucarate. D-Glucarate <=> 5-Dehydro-4-deoxy-D-glucarate + H2O (R02752, EC 4.2.1.40). Catalysed by glucarate dehydratase: gudD (V6L78_13595).
5-Dehydro-4-deoxy-D-glucarate <=> 2,5-Dioxopentanoate. 5-Dehydro-4-deoxy-D-glucarate <=> 2,5-Dioxopentanoate + H2O + CO2 (R02279, EC 4.2.1.41). Catalysed by 5-dehydro-4-deoxyglucarate dehydratase: kdgD (V6L78_30315).
2,5-Dioxopentanoate <=> 2-Oxoglutarate. 2,5-Dioxopentanoate + NAD+ + H2O <=> 2-Oxoglutarate + NADH + H+ (R11768, EC 1.2.1.-). Catalysed by alpha-ketoglutaric semialdehyde dehydrogenase: V6L78_30310.
D-Glucarate <=> 2-Dehydro-3-deoxy-D-glucarate. D-Glucarate <=> 2-Dehydro-3-deoxy-D-glucarate + H2O (R08056, EC 4.2.1.40). Catalysed by glucarate dehydratase: gudD.
L-Arabinonate <=> 2-Dehydro-3-deoxy-L-arabinonate. L-Arabinonate <=> 2-Dehydro-3-deoxy-L-arabinonate + H2O (R02522, EC 4.2.1.25). Catalysed by L-arabonate dehydrase: V6L78_22625.
O-Succinyl-L-homoserine <=> L-Homocysteine. O-Succinyl-L-homoserine + Hydrogen sulfide <=> L-Homocysteine + Succinate (R01288, EC 2.5.1.-). Catalysed by O-succinylhomoserine sulfhydrylase: V6L78_13985.
L-Tryptophan <=> (Indol-3-yl)acetamide. L-Tryptophan + Oxygen <=> (Indol-3-yl)acetamide + CO2 + H2O (R00679, EC 1.13.12.3). Catalysed by tryptophan 2-monooxygenase: V6L78_23100.
(Indol-3-yl)acetamide <=> Indole-3-acetate. (Indol-3-yl)acetamide + H2O <=> Indole-3-acetate + Ammonia (R03096, EC 3.5.1.4). Catalysed by amidase: V6L78_17570, V6L78_27405.
3-Indoleacetonitrile <=> Indole-3-acetate. 3-Indoleacetonitrile + 2 H2O <=> Indole-3-acetate + Ammonia (R03093, EC 3.5.5.1). Catalysed by nitrilase: V6L78_20910.
4-Hydroxybenzoyl-CoA <=> 4-Hydroxybenzoate. 4-Hydroxybenzoyl-CoA + H2O <=> 4-Hydroxybenzoate + CoA (R01301, EC 3.1.2.23). Catalysed by 4-hydroxybenzoyl-CoA thioesterase: ybgC (V6L78_09885).
3,4-Dihydroxyphenylacetaldehyde <=> 3,4-Dihydroxyphenylacetate. 3,4-Dihydroxyphenylacetaldehyde + NAD+ + H2O <=> 3,4-Dihydroxyphenylacetate + NADH + H+ (R03300, EC 1.2.1.39). Catalysed by phenylacetaldehyde dehydrogenase: V6L78_14445.
L-Formylkynurenine <=> Formylanthranilate. L-Formylkynurenine + H2O <=> Formylanthranilate + L-Alanine (R03936, EC 3.7.1.3). Catalysed by kynureninase: kynU.
Formylanthranilate <=> Anthranilate. Formylanthranilate + H2O <=> Formate + Anthranilate (R00988, EC 3.5.1.9). Catalysed by arylformamidase: kynB.
Anthranilate <=> L-Kynurenine. L-Kynurenine + H2O <=> Anthranilate + L-Alanine (R00987, EC 3.7.1.3). Catalysed by kynureninase: kynU.
3-Hydroxyanthranilate <=> Cinnavalininate. 2 3-Hydroxyanthranilate + 4 Oxygen <=> Cinnavalininate + 2 Superoxide + 2 Hydrogen peroxide + 2 H+ (R02670, EC 1.11.1.6). Catalysed by catalase: katE (V6L78_02930), V6L78_06695, katB (V6L78_07575), V6L78_15230.
Nicotinate D-ribonucleotide <=> Nicotinate. Nicotinate D-ribonucleotide + Diphosphate + ADP + Orthophosphate <=> Nicotinate + 5-Phospho-alpha-D-ribose 1-diphosphate + ATP + H2O + H+ (R01724, EC 6.3.4.21). Catalysed by nicotinate phosphoribosyltransferase: pncB (V6L78_00645), pncB (V6L78_21975).
Nicotinate <=> Nicotinamide. Nicotinamide + H2O <=> Nicotinate + Ammonia (R01268, EC 3.5.1.19). Catalysed by nicotinamidase/pyrazinamidase: V6L78_21980.
Nicotinate D-ribonucleotide <=> Deamino-NAD+. Deamino-NAD+ + H2O <=> AMP + Nicotinate D-ribonucleotide (R03004, EC 3.6.1.22, 3.6.1.9). Catalysed by NAD+ diphosphatase: nudC (V6L78_20520); nucleoside triphosphate diphosphatase: mazG.
Nicotinate D-ribonucleotide <=> Nicotinate D-ribonucleoside. Nicotinate D-ribonucleotide + H2O <=> Nicotinate D-ribonucleoside + Orthophosphate (R03346, EC 3.1.3.5). Catalysed by 5'-nucleotidase: V6L78_25555; 5'/3'-nucleotidase: surE.
NAD+ <=> NADP+. ATP + NAD+ <=> ADP + NADP+ (R00104, EC 2.7.1.23). Catalysed by NAD+ kinase: V6L78_21075.
NAD+ <=> NADP+. NADPH + NAD+ <=> NADP+ + NADH (R00112, EC 1.6.1.1). Catalysed by NAD(P) transhydrogenase: sthA (V6L78_26165).
NAD+ <=> NADP+. NADPH + NAD+ + H+ <=> NADP+ + NADH + H+ (R13176, EC 7.1.1.1). Catalysed by proton-translocating NAD(P)+ transhydrogenase subunit alpha: V6L78_02725, V6L78_02730; proton-translocating NAD(P)+ transhydrogenase subunit beta: V6L78_02735.
dGDP <=> dGTP. dGTP + Pyruvate <=> dGDP + Phosphoenolpyruvate (R01858, EC 2.7.1.40). Catalysed by pyruvate kinase: pyk.
dGDP <=> dGMP. ATP + dGMP <=> ADP + dGDP (R02090, EC 2.7.4.8). Catalysed by guanylate kinase: gmk.
dCDP <=> dCMP. ATP + dCMP <=> ADP + dCDP (R01665, EC 2.7.4.25). Catalysed by CMP/dCMP kinase: cmk.
4-Methyl-2-oxopentanoate <=> L-Leucine. L-Leucine + H2O + NAD+ <=> 4-Methyl-2-oxopentanoate + Ammonia + NADH + H+ (R01088, EC 1.4.1.9). Catalysed by leucine dehydrogenase: V6L78_29460.
Links Enzyme N6-(lipoyl)lysine + 4-Methyl-2-oxopentanoate and [Dihydrolipoyllysine-residue (2-methylpropanoyl)transferase] S-(3-methylbutanoyl)dihydrolipoyllysine. 4-Methyl-2-oxopentanoate + Enzyme N6-(lipoyl)lysine <=> [Dihydrolipoyllysine-residue (2-methylpropanoyl)transferase] S-(3-methylbutanoyl)dihydrolipoyllysine + CO2 (R01702, EC 1.2.4.4). Catalysed by 2-oxoisovalerate dehydrogenase E1 component subunit alpha: V6L78_14805; 2-oxoisovalerate dehydrogenase E1 component subunit beta: V6L78_14800.
GDP-mannose <=> GDP-D-mannuronate. GDP-mannose + H2O + 2 NAD+ <=> GDP-D-mannuronate + 2 NADH + 2 H+ (R00880, EC 1.1.1.132). Catalysed by GDP-mannose 6-dehydrogenase: V6L78_29655.
GDP-D-mannuronate <=> (beta-D-Mannuronate)n. GDP-D-mannuronate + (beta-D-Mannuronate)n <=> (beta-D-Mannuronate)n + GDP (R08692, EC 2.4.1.33). Catalysed by mannuronan synthase: alg8 (V6L78_29660); mannuronan synthase: V6L78_29665.
(beta-D-Mannuronate)n <=> (Alginate)n (R08693, EC 5.1.3.37). Catalysed by mannuronan 5-epimerase: algG (V6L78_29680).
(Alginate)n <=> Oligouronide with 4-deoxy-alpha-L-erythro-hex-4-enopyranuronosyl group (R03706, EC 4.2.2.3). Catalysed by poly(beta-D-mannuronate) lyase: V6L78_29690.
L-Alanine <=> D-Alanine (R00401, EC 5.1.1.1). Catalysed by alanine racemase: alr (V6L78_04185).
L-Citrulline <=> L-Arginine. L-Arginine + H2O <=> L-Citrulline + Ammonia (R00552, EC 3.5.3.6). Catalysed by arginine deiminase: arcA (V6L78_10010).
4-Guanidinobutanamide <=> 4-Guanidinobutanoate. 4-Guanidinobutanamide + H2O <=> 4-Guanidinobutanoate + Ammonia (R03180, EC 3.5.1.4). Catalysed by amidase: V6L78_17570, V6L78_27405.
4-Guanidinobutanoate <=> 4-Aminobutanoate. 4-Guanidinobutanoate + H2O <=> 4-Aminobutanoate + Urea (R01990, EC 3.5.3.7). Catalysed by guanidinobutyrase: speB (V6L78_12020).
L-Arginine <=> D-Arginine (R00567, EC 5.1.1.10). Catalysed by amino-acid racemase: V6L78_18580.
5-Guanidino-2-oxopentanoate <=> 4-Guanidinobutanal. 5-Guanidino-2-oxopentanoate <=> 4-Guanidinobutanal + CO2 (R03178, EC 4.1.1.75). Catalysed by 5-guanidino-2-oxopentanoate decarboxylase: V6L78_22975.
4-Guanidinobutanal <=> 4-Guanidinobutanoate. 4-Guanidinobutanal + NAD+ + H2O <=> 4-Guanidinobutanoate + NADH + H+ (R03177, EC 1.2.1.54). Catalysed by 4-guanidinobutyraldehyde dehydrogenase / NAD-dependent aldehyde dehydrogenase: V6L78_04130.
Indole <=> L-Tryptophan. L-Serine + Indole <=> L-Tryptophan + H2O (R00674, EC 4.2.1.20). Catalysed by tryptophan synthase alpha chain: trpA; tryptophan synthase beta chain: trpB.
3-Dehydroshikimate <=> Shikimate. Shikimate + PQQ <=> 3-Dehydroshikimate + PQQH2 (R02415, EC 1.1.5.8). Catalysed by quinate dehydrogenase (quinone): V6L78_22720.
3-Dehydroshikimate <=> Shikimate. Shikimate + NAD+ <=> 3-Dehydroshikimate + NADH + H+ (R06847, EC 1.1.1.24). Catalysed by quinate/shikimate dehydrogenase (NAD+): V6L78_07450.
Pyridoxal phosphate <=> Pyridoxamine phosphate. Pyridoxamine phosphate + H2O + Oxygen <=> Pyridoxal phosphate + Ammonia + Hydrogen peroxide (R00277, EC 1.4.3.5). Catalysed by pyridoxamine 5'-phosphate oxidase: pdxH.
Pyridoxamine phosphate <=> Pyridoxamine. ATP + Pyridoxamine <=> ADP + Pyridoxamine phosphate (R02493, EC 2.7.1.35). Catalysed by pyridoxine kinase: pdxY.
D-Glucono-1,5-lactone <=> beta-D-Glucose. beta-D-Glucose + NAD+ <=> D-Glucono-1,5-lactone + NADH + H+ (R01520, EC 1.1.1.47). Catalysed by glucose 1-dehydrogenase: V6L78_23580.
D-Glucono-1,5-lactone <=> beta-D-Glucose. beta-D-Glucose + NADP+ <=> D-Glucono-1,5-lactone + NADPH + H+ (R01521, EC 1.1.1.47). Catalysed by glucose 1-dehydrogenase: V6L78_23580.
D-Glucono-1,5-lactone <=> D-Glucose. D-Glucose + Ubiquinone <=> D-Glucono-1,5-lactone + Ubiquinol (R06620, EC 1.1.5.2). Catalysed by quinoprotein glucose dehydrogenase: V6L78_29165.
D-Gluconic acid <=> 6-Phospho-D-gluconate. ATP + D-Gluconic acid <=> ADP + 6-Phospho-D-gluconate (R01737, EC 2.7.1.12). Catalysed by gluconokinase: V6L78_10400.
O-Phospho-L-serine <=> L-Cysteine. O-Phospho-L-serine + Hydrogen sulfide <=> L-Cysteine + Orthophosphate (R07274, EC 2.5.1.47). Catalysed by cysteine synthase: V6L78_11370, V6L78_27690.
Tryptamine <=> Indole-3-acetaldehyde. Tryptamine + H2O + Oxygen <=> Indole-3-acetaldehyde + Ammonia + Hydrogen peroxide (R02173, EC 1.4.3.4). Catalysed by monoamine oxidase: V6L78_14375.
Thymine <=> Thymidine. Thymidine + Orthophosphate <=> Thymine + 2-Deoxy-D-ribose 1-phosphate (R01570, EC 2.4.2.2). Catalysed by purine/pyrimidine-nucleoside phosphorylase: V6L78_12565.
dTTP <=> dTMP. dTTP + H2O <=> dTMP + Diphosphate (R11323, EC 3.6.1.9, 3.6.1.-). Catalysed by nucleoside triphosphate diphosphatase: mazG; nucleoside triphosphate pyrophosphatase: V6L78_30245.
dTMP <=> Thymine. dTMP + H2O <=> Thymine + 2-Deoxy-D-ribose 1-phosphate (R12956, EC 3.2.2.10). Catalysed by pyrimidine/purine-5'-nucleotide nucleosidase: ppnN.
Thymidine <=> dTMP. dTMP + H2O <=> Thymidine + Orthophosphate (R01569, EC 3.1.3.5). Catalysed by 5'-nucleotidase: V6L78_25555; 5'/3'-nucleotidase: surE.
7,8-Diaminononanoate <=> 8-Amino-7-(carboxyamino)nonanoate. 7,8-Diaminononanoate + CO2 <=> 8-Amino-7-(carboxyamino)nonanoate (R12933, EC 6.3.3.3). Catalysed by dethiobiotin synthetase: bioD.
3-Hydroxypimeloyl-CoA <=> 3-Oxopimeloyl-CoA. 3-Hydroxypimeloyl-CoA + NAD+ <=> 3-Oxopimeloyl-CoA + NADH + H+ (R05305, EC 1.1.1.35). Catalysed by 3-hydroxyacyl-CoA dehydrogenase / enoyl-CoA hydratase / 3-hydroxybutyryl-CoA epimerase: V6L78_11190; 3-hydroxyacyl-CoA dehydrogenase / enoyl-CoA hydratase / 3-hydroxybutyryl-CoA epimerase / enoyl-CoA isomerase: fadB.
3-Oxopimeloyl-CoA <=> Glutaryl-CoA. 3-Oxopimeloyl-CoA + CoA <=> Glutaryl-CoA + Acetyl-CoA (R05586, EC 2.3.1.16). Catalysed by acetyl-CoA acyltransferase: V6L78_13235, fadA.
Biotin <=> Biotinyl-5'-AMP. ATP + Biotin <=> Diphosphate + Biotinyl-5'-AMP (R01074, EC 6.3.4.15). Catalysed by BirA family transcriptional regulator, biotin operon repressor / biotin---[acetyl-CoA-carboxylase] ligase: birA (V6L78_06460).
Biotinyl-5'-AMP <=> Holo-[carboxylase]. Biotinyl-5'-AMP + Apo-[carboxylase] <=> AMP + Holo-[carboxylase] (R05145, EC 6.3.4.15). Catalysed by BirA family transcriptional regulator, biotin operon repressor / biotin---[acetyl-CoA-carboxylase] ligase: birA.
(S)-Allantoin <=> (R)(-)-Allantoin (R03925, EC 5.1.99.3). Catalysed by allantoin racemase: V6L78_11275.
(S)-Ureidoglycolate <=> Urea. (S)-Ureidoglycolate <=> Glyoxylate + Urea (R00776, EC 4.3.2.3). Catalysed by ureidoglycolate lyase: V6L78_12755.
Urea <=> HCO3-. Urea + 2 H2O <=> HCO3- + 2 Ammonia (R13420, EC 3.5.1.5). Catalysed by urease subunit alpha: ureC (V6L78_00495); urease subunit beta: V6L78_00490; urease subunit gamma: V6L78_00475.
HCO3- <=> CO2. HCO3- + H+ <=> CO2 + H2O (R10092, EC 4.2.1.1). Catalysed by carbonic anhydrase: V6L78_03010, V6L78_26485, can (V6L78_31245).
alpha-Maltose 1-phosphate <=> Amylose. alpha-Maltose 1-phosphate + Amylose(n) <=> Orthophosphate + Amylose(n+2) (R09994, EC 2.4.99.16). Catalysed by starch synthase (maltosyl-transferring): V6L78_20610.
Starch <=> Dextrin. Starch <=> Dextrin + Maltose (R02112, EC 3.2.1.1). Catalysed by maltose alpha-D-glucosyltransferase / alpha-amylase: treS (V6L78_20605).
Maltodextrin <=> Maltose. Maltodextrin + H2O <=> Maltose (R11262, EC 3.2.1.1). Catalysed by maltose alpha-D-glucosyltransferase / alpha-amylase: treS.
Maltose <=> alpha,alpha-Trehalose (R01557, EC 5.4.99.16). Catalysed by maltose alpha-D-glucosyltransferase / alpha-amylase: treS.
Maltose <=> D-Glucose. Amylose + n D-Glucose <=> n Maltose (R05196, EC 2.4.1.25). Catalysed by 4-alpha-glucanotransferase: malQ.
S-Adenosyl-L-homocysteine <=> S-Inosyl-L-homocysteine. S-Adenosyl-L-homocysteine + H2O <=> S-Inosyl-L-homocysteine + Ammonia (R00193, EC 3.5.4.28). Catalysed by 5-methylthioadenosine/S-adenosylhomocysteine deaminase: V6L78_25890.
Tetrahydrobiopterin <=> 4a-Hydroxytetrahydrobiopterin. L-Phenylalanine + Tetrahydrobiopterin + Oxygen <=> L-Tyrosine + 4a-Hydroxytetrahydrobiopterin (R07211, EC 1.14.16.1). Catalysed by phenylalanine-4-hydroxylase: phhA.
4a-Hydroxytetrahydrobiopterin <=> Dihydrobiopterin. 4a-Hydroxytetrahydrobiopterin <=> Dihydrobiopterin + H2O (R04734, EC 4.2.1.96). Catalysed by 4a-hydroxytetrahydrobiopterin dehydratase: V6L78_12260.
Tetrahydrobiopterin <=> 7,8-Dihydrobiopterin. Tetrahydrobiopterin + NADP+ <=> 7,8-Dihydrobiopterin + NADPH + H+ (R11765, EC 1.5.1.3). Catalysed by dihydrofolate reductase: V6L78_04995.
L-Ornithine <=> L-Proline. L-Ornithine <=> L-Proline + Ammonia (R00671, EC 4.3.1.12). Catalysed by ornithine cyclodeaminase: V6L78_14770.
O-Acetyl-L-serine <=> S-Sulfo-L-cysteine. O-Acetyl-L-serine + Thiosulfate <=> S-Sulfo-L-cysteine + Acetate (R03132, EC 2.5.1.144). Catalysed by S-sulfo-L-cysteine synthase (O-acetyl-L-serine-dependent): cysM (V6L78_12035).
Naringenin <=> Naringenin 7-O-beta-D-glucoside. Naringenin 7-O-beta-D-glucoside + H2O <=> Naringenin + beta-D-Glucose (R13081, EC 3.2.1.21). Catalysed by beta-glucosidase: bglX.
Tyramine <=> 4-Hydroxyphenylacetaldehyde. Tyramine + H2O + Oxygen <=> 4-Hydroxyphenylacetaldehyde + Ammonia + Hydrogen peroxide (R02382, EC 1.4.3.4). Catalysed by monoamine oxidase: V6L78_14375.
(S)-4-Hydroxymandelonitrile <=> Dhurrin. Dhurrin + H2O <=> (S)-4-Hydroxymandelonitrile + beta-D-Glucose (R10035, EC 3.2.1.21). Catalysed by beta-glucosidase: bglX.
Galactosylceramide <=> Sulfatide. Sulfatide + H2O <=> Galactosylceramide + Sulfate (R04856, EC 3.1.6.1). Catalysed by arylsulfatase: V6L78_18615.
Reduced FMN <=> FMN. Reduced FMN + NADP+ <=> FMN + NADPH + H+ (R05706, EC 1.5.1.38). Catalysed by FMN reductase: ssuE, msuE.
Reduced FMN <=> Dimethylbenzimidazole. Reduced FMN + Oxygen <=> Dimethylbenzimidazole + D-Erythrose 4-phosphate + H2O (R09083, EC 1.13.11.79). Catalysed by 5,6-dimethylbenzimidazole synthase: bluB (V6L78_12115).
Reduced FMN <=> Prenylated FMNH2. Dimethylallyl phosphate + Reduced FMN <=> Prenylated FMNH2 + Orthophosphate (R11225, EC 2.5.1.129). Catalysed by flavin prenyltransferase: ubiX.
2-Hydroxyhepta-2,4-dienedioate <=> 2,4-Dihydroxyhept-2-enedioate. 2-Hydroxyhepta-2,4-dienedioate + H2O <=> 2,4-Dihydroxyhept-2-enedioate (R06897, EC 4.2.1.-). Catalysed by 2-oxo-hept-3-ene-1,7-dioate hydratase: hpaH (V6L78_14515).
2-Oxohept-3-enedioate <=> 2,4-Dihydroxyhept-2-enedioate. 2-Oxohept-3-enedioate + H2O <=> 2,4-Dihydroxyhept-2-enedioate (R04132, EC 4.2.1.-). Catalysed by 2-oxo-hept-3-ene-1,7-dioate hydratase: hpaH.
L-Ribulose 5-phosphate <=> L-Ribulose. ATP + L-Ribulose <=> ADP + L-Ribulose 5-phosphate (R02439, EC 2.7.1.16). Catalysed by ribulokinase: V6L78_14645.
Formaldehyde <=> Formate. Formaldehyde + NAD+ + H2O <=> Formate + NADH + H+ (R00604, EC 1.2.1.46). Catalysed by glutathione-independent formaldehyde dehydrogenase: fdhA (V6L78_05790).
Formaldehyde <=> S-(Hydroxymethyl)glutathione. Glutathione + Formaldehyde <=> S-(Hydroxymethyl)glutathione (R06982, EC 4.4.1.22). Catalysed by S-(hydroxymethyl)glutathione synthase: gfa (V6L78_06090).
S-(Hydroxymethyl)glutathione <=> S-Formylglutathione. S-(Hydroxymethyl)glutathione + NAD+ <=> S-Formylglutathione + NADH + H+ (R06983, EC 1.1.1.284). Catalysed by S-(hydroxymethyl)glutathione dehydrogenase / alcohol dehydrogenase: V6L78_06095, V6L78_27910.
S-Formylglutathione <=> Formate. S-Formylglutathione + H2O <=> Formate + Glutathione (R00527, EC 3.1.2.12). Catalysed by S-formylglutathione hydrolase: fghA (V6L78_06080), fghA (V6L78_27905).
Dimethylamine <=> Methylamine. Dimethylamine + H2O + Electron-transferring flavoprotein <=> Methylamine + Formaldehyde + Reduced electron-transferring flavoprotein (R01588, EC 1.5.8.1). Catalysed by dimethylamine/trimethylamine dehydrogenase: V6L78_07225.
Trimethylamine <=> Dimethylamine. Trimethylamine + H2O + Electron-transferring flavoprotein <=> Dimethylamine + Formaldehyde + Reduced electron-transferring flavoprotein (R02511, EC 1.5.8.2). Catalysed by dimethylamine/trimethylamine dehydrogenase: V6L78_07225.
D-Galacturonate <=> D-Galactaro-1,5-lactone. D-Galacturonate + NAD+ <=> D-Galactaro-1,5-lactone + NADH + H+ (R10841, EC 1.1.1.203). Catalysed by uronate dehydrogenase: V6L78_10385, V6L78_14935.
Molybdoenzyme molybdenum cofactor <=> Guanylyl molybdenum cofactor. Molybdoenzyme molybdenum cofactor + GTP <=> Guanylyl molybdenum cofactor + Diphosphate (R11581, EC 2.7.7.77). Catalysed by molybdenum cofactor guanylyltransferase: mobA (V6L78_25335).
Molybdoenzyme molybdenum cofactor <=> Cytidylyl molybdenum cofactor. Molybdoenzyme molybdenum cofactor + CTP <=> Cytidylyl molybdenum cofactor + Diphosphate (R11582, EC 2.7.7.76). Catalysed by molybdenum cofactor cytidylyltransferase: V6L78_10920.
Dopamine <=> 3,4-Dihydroxyphenylacetaldehyde. Dopamine + H2O + Oxygen <=> 3,4-Dihydroxyphenylacetaldehyde + Ammonia + Hydrogen peroxide (R04300, EC 1.4.3.4). Catalysed by monoamine oxidase: V6L78_14375.
3-Methoxytyramine <=> 3-Methoxy-4-hydroxyphenylacetaldehyde. 3-Methoxytyramine + H2O + Oxygen <=> 3-Methoxy-4-hydroxyphenylacetaldehyde + Hydrogen peroxide + Ammonia (R04890, EC 1.4.3.4). Catalysed by monoamine oxidase: V6L78_14375.
5-Oxoproline <=> L-Glutamate. ATP + 5-Oxoproline + 2 H2O <=> ADP + Orthophosphate + L-Glutamate (R00251, EC 3.5.2.9). Catalysed by 5-oxoprolinase (ATP-hydrolysing) subunit A: V6L78_10485, V6L78_26365; 5-oxoprolinase (ATP-hydrolysing) subunit B: V6L78_26360; 5-oxoprolinase (ATP-hydrolysing) subunit C: V6L78_26355.
Propanoate <=> Propanoyl-CoA. ATP + Propanoate + CoA <=> AMP + Diphosphate + Propanoyl-CoA (R00925, EC 6.2.1.1). Catalysed by acetyl-CoA synthetase: acs, V6L78_22785.
myo-Inositol 4-phosphate <=> myo-Inositol. myo-Inositol 4-phosphate + H2O <=> myo-Inositol + Orthophosphate (R01186, EC 3.1.3.25). Catalysed by myo-inositol-1(or 4)-monophosphatase: suhB.
Glycerone <=> Glycerone phosphate. Phosphoenolpyruvate + Glycerone <=> Pyruvate + Glycerone phosphate (R01012, EC 2.7.1.121). Catalysed by phosphoenolpyruvate---glycerone phosphotransferase subunit DhaK: V6L78_21415; phosphoenolpyruvate---glycerone phosphotransferase subunit DhaL: dhaL (V6L78_21420).
Agmatine <=> N-Carbamoylputrescine. Agmatine + H2O <=> N-Carbamoylputrescine + Ammonia (R01416, EC 3.5.3.12). Catalysed by agmatine deiminase: aguA (V6L78_01975), V6L78_22445, V6L78_22460.
N-Carbamoylputrescine <=> Putrescine. N-Carbamoylputrescine + H2O <=> Putrescine + CO2 + Ammonia (R01152, EC 3.5.1.53). Catalysed by N-carbamoylputrescine amidase: aguB (V6L78_22455).
4-Aminobutyraldehyde <=> 4-Aminobutanoate. 4-Aminobutyraldehyde + NAD+ + H2O <=> 4-Aminobutanoate + NADH + H+ (R02549, EC 1.2.1.19, 1.2.1.-). Catalysed by aminobutyraldehyde dehydrogenase: V6L78_28620, V6L78_28645; 4-guanidinobutyraldehyde dehydrogenase / NAD-dependent aldehyde dehydrogenase: V6L78_04130.
Putrescine <=> 4-Aminobutyraldehyde. Putrescine + Pyruvate <=> 4-Aminobutyraldehyde + L-Alanine (R08714, EC 2.6.1.113). Catalysed by putrescine---pyruvate transaminase: V6L78_04780.
Carboxyspermidine <=> Spermidine. Carboxyspermidine <=> Spermidine + CO2 (R09081, EC 4.1.1.96). Catalysed by carboxynorspermidine decarboxylase: V6L78_16940.
Spermidine <=> 1,3-Diaminopropane + 4-Aminobutyraldehyde. Spermidine + Oxygen + H2O <=> 1,3-Diaminopropane + 4-Aminobutyraldehyde + Hydrogen peroxide (R01914, EC 1.5.99.6). Catalysed by spermidine dehydrogenase: V6L78_28650.
Spermidine <=> 1,3-Diaminopropane + 4-Aminobutyraldehyde. Spermidine + Acceptor + H2O <=> 1,3-Diaminopropane + 4-Aminobutyraldehyde + Reduced acceptor (R01915, EC 1.5.99.6). Catalysed by spermidine dehydrogenase: V6L78_28650.
5-Hydroxy-N-formylkynurenine <=> 5-Hydroxykynurenine. 5-Hydroxy-N-formylkynurenine + H2O <=> 5-Hydroxykynurenine + Formate (R04911, EC 3.5.1.9). Catalysed by arylformamidase: kynB.
L-Noradrenaline <=> 3,4-Dihydroxymandelaldehyde. L-Noradrenaline + H2O + Oxygen <=> 3,4-Dihydroxymandelaldehyde + Ammonia + Hydrogen peroxide (R02532, EC 1.4.3.4). Catalysed by monoamine oxidase: V6L78_14375.
3,4-Dihydroxymandelaldehyde <=> L-Adrenaline. L-Adrenaline + H2O + Oxygen <=> 3,4-Dihydroxymandelaldehyde + Methylamine + Hydrogen peroxide (R02919, EC 1.4.3.4). Catalysed by monoamine oxidase: V6L78_14375.
L-Metanephrine <=> 3-Methoxy-4-hydroxyphenylglycolaldehyde. L-Metanephrine + H2O + Oxygen <=> 3-Methoxy-4-hydroxyphenylglycolaldehyde + Hydrogen peroxide + Methylamine (R04894, EC 1.4.3.4). Catalysed by monoamine oxidase: V6L78_14375.
3,4-Dihydroxymandelaldehyde <=> 3,4-Dihydroxyphenylethyleneglycol. 3,4-Dihydroxyphenylethyleneglycol + NAD+ <=> 3,4-Dihydroxymandelaldehyde + NADH + H+ (R04880, EC 1.1.1.1). Catalysed by S-(hydroxymethyl)glutathione dehydrogenase / alcohol dehydrogenase: V6L78_06095, V6L78_27910; alcohol dehydrogenase: yiaY (V6L78_27315).
L-Normetanephrine <=> 3-Methoxy-4-hydroxyphenylglycolaldehyde. L-Normetanephrine + H2O + Oxygen <=> 3-Methoxy-4-hydroxyphenylglycolaldehyde + Ammonia + Hydrogen peroxide (R04893, EC 1.4.3.4). Catalysed by monoamine oxidase: V6L78_14375.
Creatinine <=> Creatine. Creatinine + H2O <=> Creatine (R01884, EC 3.5.2.10). Catalysed by creatinine amidohydrolase: V6L78_17020.
Creatinine <=> N-Methylhydantoin. Creatinine + H2O <=> N-Methylhydantoin + Ammonia (R02922, EC 3.5.4.21). Catalysed by cytosine/creatinine deaminase: codA.
L-Glutamate 5-semialdehyde <=> L-Glutamate. L-Glutamate 5-semialdehyde + NAD+ + H2O <=> L-Glutamate + NADH + H+ (R00245, EC 1.2.1.88). Catalysed by RHH-type transcriptional regulator, proline utilization regulon repressor / proline dehydrogenase / delta 1-pyrroline-5-carboxylate dehydrogenase: putA.
3'-Phosphoadenylyl sulfate <=> Adenylyl sulfate. 3'-Phosphoadenylyl sulfate + H2O <=> Adenylyl sulfate + Orthophosphate (R00508, EC 3.1.3.7). Catalysed by 3'(2'), 5'-bisphosphate nucleotidase: cysQ (V6L78_02020).
Parapyruvate <=> Pyruvate. Parapyruvate <=> 2 Pyruvate (R00008, EC 4.1.3.17). Catalysed by 4-hydroxy-4-methyl-2-oxoglutarate aldolase: V6L78_13425.
Galactitol <=> D-Tagatose. Galactitol + NAD+ <=> D-Tagatose + NADH + H+ (R02928, EC 1.1.1.16). Catalysed by galactitol 2-dehydrogenase / sorbitol dehydrogenase: V6L78_21990.
sn-Glycerol 3-phosphate <=> Glycerone phosphate. sn-Glycerol 3-phosphate + NAD+ <=> Glycerone phosphate + NADH + H+ (R00842, EC 1.1.1.94). Catalysed by glycerol-3-phosphate dehydrogenase (NAD(P)+): V6L78_24940.
sn-Glycerol 3-phosphate <=> Glycerone phosphate. sn-Glycerol 3-phosphate + NADP+ <=> Glycerone phosphate + NADPH + H+ (R00844, EC 1.1.1.94). Catalysed by glycerol-3-phosphate dehydrogenase (NAD(P)+): V6L78_24940.
sn-Glycerol 3-phosphate <=> Glycerol. ATP + Glycerol <=> ADP + sn-Glycerol 3-phosphate (R00847, EC 2.7.1.30). Catalysed by glycerol kinase: glpK (V6L78_28915).
sn-Glycerol 3-phosphate <=> Glycerone phosphate. sn-Glycerol 3-phosphate + FAD <=> Glycerone phosphate + FADH2 (R00848, EC 1.1.5.3). Catalysed by glycerol-3-phosphate dehydrogenase: glpD (V6L78_28925).
sn-Glycerol 3-phosphate <=> 1-Acyl-sn-glycerol 3-phosphate. Acyl phosphate + sn-Glycerol 3-phosphate <=> 1-Acyl-sn-glycerol 3-phosphate + Orthophosphate (R12241, EC 2.3.1.275). Catalysed by acyl phosphate:glycerol-3-phosphate acyltransferase: plsY (V6L78_06210).
1,2-Diacyl-sn-glycerol <=> Phosphatidate. ATP + 1,2-Diacyl-sn-glycerol <=> ADP + Phosphatidate (R02240, EC 2.7.1.107). Catalysed by diacylglycerol kinase (ATP): V6L78_28725.
N-Acetyl-D-glucosamine 6-phosphate <=> D-Glucosamine 6-phosphate. N-Acetyl-D-glucosamine 6-phosphate + H2O <=> D-Glucosamine 6-phosphate + Acetate (R02059, EC 3.5.1.25). Catalysed by N-acetylglucosamine-6-phosphate deacetylase: nagA (V6L78_09310).
3-(Methylthio)propanoate <=> 1,2-Dihydroxy-5-(methylthio)pent-1-en-3-one. 1,2-Dihydroxy-5-(methylthio)pent-1-en-3-one + Oxygen <=> 3-(Methylthio)propanoate + Formate + CO (R07363, EC 1.13.11.53). Catalysed by 1,2-dihydroxy-3-keto-5-methylthiopentene dioxygenase: V6L78_12900.
Phytic acid <=> D-myo-Inositol 1,2,4,5,6-pentakisphosphate. Phytic acid + H2O <=> D-myo-Inositol 1,2,4,5,6-pentakisphosphate + Orthophosphate (R03371, EC 3.1.3.8). Catalysed by 3-phytase: V6L78_16440.
Ethanolamine <=> Acetaldehyde. Ethanolamine <=> Acetaldehyde + Ammonia (R00749, EC 4.3.1.7). Catalysed by ethanolamine ammonia-lyase large subunit: V6L78_07015; ethanolamine ammonia-lyase small subunit: eutC (V6L78_07010).
CDP-diacylglycerol <=> Phosphatidylglycerophosphate. CDP-diacylglycerol + sn-Glycerol 3-phosphate <=> CMP + Phosphatidylglycerophosphate (R01801, EC 2.7.8.5). Catalysed by CDP-diacylglycerol---glycerol-3-phosphate 3-phosphatidyltransferase: pgsA (V6L78_22915).
Cardiolipin <=> Phosphatidylglycerol. 2 Phosphatidylglycerol <=> Cardiolipin + Glycerol (R07390, EC 2.7.8.-). Catalysed by cardiolipin synthase A/B: cls (V6L78_03515), clsB (V6L78_06755), V6L78_27390.
Cardiolipin <=> Phosphatidylglycerol. Phosphatidylglycerol + Phosphatidylethanolamine <=> Cardiolipin + Ethanolamine (R11062, EC 2.7.8.-). Catalysed by cardiolipin synthase C: family.
D-Glucose 6-phosphate <=> D-Glucose. ATP + D-Glucose <=> ADP + D-Glucose 6-phosphate (R00299, EC 2.7.1.2). Catalysed by glucokinase: V6L78_09640.
D-Glucose 6-phosphate <=> D-Fructose 6-phosphate (R00771, EC 5.3.1.9). Catalysed by glucose-6-phosphate isomerase: pgi.
Glutathione <=> Cys-Gly. Glutathione + H2O <=> Cys-Gly + L-Glutamate (R00494, EC 3.4.19.13). Catalysed by gamma-glutamyltranspeptidase / glutathione hydrolase: V6L78_14250, ggt (V6L78_20105), ggt (V6L78_31115).
Cys-Gly <=> Glycine + L-Cysteine. Cys-Gly + H2O <=> L-Cysteine + Glycine (R00899, EC 3.4.11.1, 3.4.11.2). Catalysed by leucyl aminopeptidase: V6L78_29320; aminopeptidase N: pepN (V6L78_21050).
Glutathione <=> (5-L-Glutamyl)-L-amino acid. Glutathione + L-Amino acid <=> Cys-Gly + (5-L-Glutamyl)-L-amino acid (R01262, EC 2.3.2.2). Catalysed by gamma-glutamyltranspeptidase / glutathione hydrolase: V6L78_14250, ggt.
Glutathione <=> R-S-Glutathione. RX + Glutathione <=> Halide + R-S-Glutathione (R03522, EC 2.5.1.18). Catalysed by glutathione S-transferase: V6L78_04340, gstA (V6L78_10360), V6L78_10390, V6L78_12805, V6L78_13640, V6L78_14415, yfcF (V6L78_17000), V6L78_24720.
R-S-Glutathione <=> R-S-Cysteinylglycine. R-S-Glutathione + H2O <=> R-S-Cysteinylglycine + L-Glutamate (R03916, EC 2.3.2.2). Catalysed by gamma-glutamyltranspeptidase / glutathione hydrolase: V6L78_14250, ggt.
R-S-Cysteinylglycine <=> S-Substituted L-cysteine. R-S-Cysteinylglycine + H2O <=> S-Substituted L-cysteine + Glycine (R04951, EC 3.4.11.1, 3.4.11.2). Catalysed by leucyl aminopeptidase: V6L78_29320; aminopeptidase N: pepN.
Glutathione disulfide <=> Glutathione. 2 Glutathione + NADP+ <=> Glutathione disulfide + NADPH + H+ (R00115, EC 1.8.1.7). Catalysed by glutathione reductase (NADPH): gorA (V6L78_18460).
Glutathione <=> 5-Oxoproline + Cys-Gly. Glutathione <=> Cys-Gly + 5-Oxoproline (R11861, EC 4.3.2.7). Catalysed by glutathione-specific gamma-glutamylcyclotransferase: V6L78_04550.
Glutathione disulfide <=> Glutathione. Hydrogen peroxide + 2 Glutathione <=> Glutathione disulfide + 2 H2O (R00274, EC 1.11.1.9). Catalysed by glutathione peroxidase: V6L78_08690, V6L78_12165, V6L78_25430.
L-Fuculose 1-phosphate <=> Glycerone phosphate. L-Fuculose 1-phosphate <=> Glycerone phosphate + (S)-Lactaldehyde (R02262, EC 4.1.2.17). Catalysed by L-fuculose-phosphate aldolase: V6L78_27330.
L-Fucose <=> L-Fucono-1,5-lactone. L-Fucose + NAD+ <=> L-Fucono-1,5-lactone + NADH + H+ (R08926, EC 1.1.1.122). Catalysed by D-threo-aldose 1-dehydrogenase: V6L78_21740.
